One subsystem of model_modified (SysBioChalmers/EnzymeConstrained_humanModels), a genome-scale metabolic model of Homo sapiens: 17 reactions and 46 genes.

1. HMR_0787, EC 3.2.1.45
   glucosylceramide pool + H2O => ceramide pool + glucose  (lysosome)
   Genes: GBA1 or SAPCD1

2. HMR_0794, EC 3.1.6.2
   dehydroepiandrosterone sulfate + H2O => dehydroepiandrosterone + H+ + sulfate  (cytosol)
   Genes: STS

3. HMR_0797, EC 3.1.4.12
   H2O + SM pool => ceramide pool + H+ + phosphocholine  (lysosome)
   Genes: SMPD3 or SMPD2 or SMPD4 or SMPD1

4. Beta-N-Acetylhexosaminidase, EC 3.2.1.52
   globoside + H2O => globotriaosylceramide + N-acetylgalactosamine  (lysosome)
   Genes: HEXB or HEXD or HEXA

5. HMR_0804, EC 3.2.1.52
   globotriaosylceramide + H2O => galactose + LacCer pool  (lysosome)
   Genes: HEXB or HEXD or HEXA

6. HMR_0832, EC 3.2.1.23
   GM1 + H2O => galactose + GM2  (lysosome)
   Genes: LCT and GLB1L and GLB1 and TMPPE

7. HMR 0835
   GM2 + GM2A => GM2A-GM2  (lysosome)
   Genes: GM2A

8. Beta-N-Acetylhexosaminidase, EC 3.2.1.52
   GM2A-GM2 + H2O => GM2A + GM3 + N-acetylgalactosamine  (lysosome)
   Genes: HEXB or HEXD or HEXA

9. HMR_0826, EC 3.2.1.18
   GM3 + H2O => LacCer pool + N-acetylneuraminate  (lysosome)
   Genes: NEU3 or NEU1

10. HMR_0919, EC 2.4.1.45
   ceramide pool + UDP-galactose => D-galactosyl-N-acylsphingosine + H+ + UDP  (cytosol)
   Genes: UGT8
   Evidence: PMID 9125199, 423891

11. HMR_0924, EC 2.4.1.-
   D-galactosyl-N-acylsphingosine + UDP-galactose => digalactosylceramide + H+ + UDP  (cytosol)
   Genes: GLT8D1 or B4GALT7 or PIGV or PIGB or POMGNT1 or B4GALT1 or UGGT2 or GALNT7 or B4GALT2 or B4GALT4 or STT3A or UGGT1 or PIGM or OGT or B4GALT5 or B4GALT3 or B3GALNT2 or POGLUT1 or STT3B or MGAT5B or B3GNT2 or POFUT3 or B4GALNT4 or ENSG00000189366 or POFUT4 or B3GNT9
   Evidence: PMID 7930586

12. HMR_0920, EC 2.4.1.45
   ceramide pool + UDP-galactose => D-galactosyl-N-acylsphingosine + H+ + UDP  (Golgi apparatus)
   Genes: UGT8
   Evidence: PMID 9125199, 423891

13. HMR_0925, EC 2.4.1.-
   D-galactosyl-N-acylsphingosine + UDP-galactose => digalactosylceramide + H+ + UDP  (Golgi apparatus)
   Genes: GLT8D1 or B4GALT7 or PIGV or PIGB or POMGNT1 or B4GALT1 or UGGT2 or GALNT7 or B4GALT2 or B4GALT4 or STT3A or UGGT1 or PIGM or OGT or B4GALT5 or B4GALT3 or B3GALNT2 or POGLUT1 or STT3B or MGAT5B or B3GNT2 or POFUT3 or B4GALNT4 or ENSG00000189366 or POFUT4 or B3GNT9
   Evidence: PMID 7930586

14. HMR_0921, EC 2.4.1.45
   ceramide pool + UDP-galactose => D-galactosyl-N-acylsphingosine + H+ + UDP  (endoplasmic reticulum)
   Genes: UGT8
   Evidence: PMID 9125199, 423891

15. HMR_0926, EC 2.4.1.-
   glucosylceramide pool + UDP-galactose => H+ + LacCer pool + UDP  (cytosol)
   Genes: GLT8D1 or B4GALT7 or PIGV or PIGB or POMGNT1 or B4GALT1 or UGGT2 or GALNT7 or B4GALT2 or B4GALT4 or STT3A or UGGT1 or PIGM or OGT or B4GALT5 or B4GALT3 or B3GALNT2 or POGLUT1 or STT3B or MGAT5B or B3GNT2 or POFUT3 or B4GALNT4 or ENSG00000189366 or POFUT4 or B3GNT9
   Evidence: PMID 11172001

16. HMR_0790, EC 3.1.6.8
   H2O + sulfatide => D-galactosyl-N-acylsphingosine + H+ + sulfate  (lysosome)
   Genes: ARSA

17. HMR_0792, EC 2.8.2.11
   D-galactosyl-N-acylsphingosine + PAPS => H+ + PAP + sulfatide  (lysosome)
   Genes: GAL3ST1

Subsystem: Glycosphingolipid metabolism